Fatty acid elongation in Shewanella amazonensis (strain ATCC BAA-1098 / SB2B)
Subsystem of Path2Models BMID000000140366, a genome-scale metabolic model of Shewanella amazonensis (strain ATCC BAA-1098 / SB2B). It holds 25 reactions and 14 genes.
The model assigns no subsystems; reactions are grouped by the KEGG pathway of their KEGG reaction, so a group may be only a fragment of its pathway. Arrows are two-way because the pipeline did not curate directions.

1. butanoyl-CoA:acetyl-CoA C-butanoyltransferase (MNXR343_i), EC 2.3.1.155, 2.3.1.16, 2.3.1.9
   CoA + 3-oxohexanoyl-CoA ⇌ acetyl-CoA(4-) + butanoyl-CoA  (intracellular)
   Genes: Sama_1375 or Sama_0031 or Sama_2168
   KEGG R01177

2. Hexanoyl-CoA:acetyl-CoA C-acyltransferase (MNXR344_i), EC 2.3.1.155, 2.3.1.16, 2.3.1.9
   CoA + 3-oxooctanoyl-CoA ⇌ acetyl-CoA(4-) + hexanoyl-CoA  (intracellular)
   Genes: Sama_0031 or Sama_2168
   KEGG R04747

3. Octanoyl-CoA:acetyl-CoA C-acyltransferase (MNXR345_i), EC 2.3.1.155, 2.3.1.16, 2.3.1.9
   CoA + 3-oxodecanoyl-CoA ⇌ acetyl-CoA(4-) + octanoyl-CoA(4-)  (intracellular)
   Genes: Sama_0031 or Sama_2168
   KEGG R03778

4. Decanoyl-CoA:acetyl-CoA C-acyltransferase (MNXR346_i), EC 2.3.1.155, 2.3.1.16, 2.3.1.9
   CoA + 3-oxolauroyl-CoA ⇌ acetyl-CoA(4-) + decanoyl-CoA  (intracellular)
   Genes: Sama_0031 or Sama_2168
   KEGG R04742

5. Lauroyl-CoA:acetyl-CoA C-acyltransferase (MNXR347_i), EC 2.3.1.155, 2.3.1.16, 2.3.1.9
   CoA + 3-oxotetradecanoyl-CoA ⇌ acetyl-CoA(4-) + lauroyl-CoA(4-)  (intracellular)
   Genes: Sama_0031 or Sama_2168
   KEGG R03858

6. myristoyl-CoA:acetylCoA C-myristoyltransferase (MNXR348_i), EC 2.3.1.155, 2.3.1.16, 2.3.1.9
   CoA + 3-oxopalmitoyl-CoA(4-) ⇌ acetyl-CoA(4-) + myristoyl-CoA(4-)  (intracellular)
   Genes: Sama_0031 or Sama_2168
   KEGG R03991

7. trans-Tetradec-2-enoyl-CoA reductase (MNXR15513_i), EC 1.3.1.38, 1.3.1.8
   H(+) + NADPH + trans-tetradec-2-enoyl-CoA ⇌ myristoyl-CoA(4-) + NADP(+)  (intracellular)
   Genes: Sama_1870
   KEGG R03989

8. hexadecanoyl-CoA:NADP+ trans-2-oxidoreductase (MNXR14765_i), EC 1.3.1.38, 1.3.1.8
   H(+) + (E)-hexadec-2-enoyl-CoA + NADPH ⇌ NADP(+) + palmitoyl-CoA  (intracellular)
   Genes: Sama_1870
   KEGG R01278

9. trans-Dodec-2-enoyl-CoA reductase (MNXR15466_i), EC 1.3.1.38, 1.3.1.8
   H(+) + NADPH + trans-dodec-2-enoyl-CoA(4-) ⇌ lauroyl-CoA(4-) + NADP(+)  (intracellular)
   Genes: Sama_1870
   KEGG R03856

10. trans-Dec-2-enoyl-CoA reductase (MNXR15771_i), EC 1.3.1.38, 1.3.1.8
   H(+) + trans-dec-2-enoyl-CoA + NADPH ⇌ decanoyl-CoA + NADP(+)  (intracellular)
   Genes: Sama_1870
   KEGG R04753

11. trans-Oct-2-enoyl-CoA reductase (MNXR11079_i), EC 1.3.1.38, 1.3.1.8
   H(+) + NADPH + trans-oct-2-enoyl-CoA ⇌ octanoyl-CoA(4-) + NADP(+)  (intracellular)
   Genes: Sama_1870
   KEGG R03776

12. trans-Hex-2-enoyl-CoA reductase (MNXR11078_i), EC 1.3.1.38, 1.3.1.8
   H(+) + NADPH + trans-hex-2-enoyl-CoA ⇌ NADP(+) + hexanoyl-CoA  (intracellular)
   Genes: Sama_1870
   KEGG R06985

13. Palmitoyl-CoA hydrolase (MNXR1988_i), EC 3.1.2.2, 3.1.2.22
   H2O + palmitoyl-CoA ⇌ H(+) + palmitate + CoA  (intracellular)
   Genes: Sama_1368 or Sama_1485 or Sama_1934 or Sama_2897 or Sama_3571
   KEGG R01274

14. (S)-hydroxyhexanoyl-CoA:NAD+ oxidoreductase (MNXR2901_i), EC 1.1.1.211, 1.1.1.35
   H(+) + NADH(2-) + 3-oxohexanoyl-CoA ⇌ (S)-3-hydroxyhexanoyl-CoA + NAD(+)  (intracellular)
   Genes: Sama_0032 or Sama_2167
   KEGG R04748

15. (S)-Hydroxyhexanoyl-CoA hydro-lyase (MNXR1866_i), EC 4.2.1.-, 4.2.1.17, 4.2.1.74
   H2O + trans-hex-2-enoyl-CoA ⇌ (S)-3-hydroxyhexanoyl-CoA  (intracellular)
   Genes: Sama_0032 or Sama_2167
   KEGG R04749

16. (S)-hydroxyoctanoyl-CoA:NAD+ oxidoreductase (MNXR2902_i), EC 1.1.1.211, 1.1.1.35
   H(+) + NADH(2-) + 3-oxooctanoyl-CoA ⇌ (S)-3-hydroxyoctanoyl-CoA + NAD(+)  (intracellular)
   Genes: Sama_0032 or Sama_2167
   KEGG R04745

17. (S)-Hydroxyoctanoyl-CoA hydro-lyase (MNXR1867_i), EC 4.2.1.17, 4.2.1.74
   H2O + trans-oct-2-enoyl-CoA ⇌ (S)-3-hydroxyoctanoyl-CoA  (intracellular)
   Genes: Sama_0032 or Sama_2167
   KEGG R04746

18. (S)-hydroxydecanoyl-CoA:NAD+ oxidoreductase (MNXR2903_i), EC 1.1.1.211, 1.1.1.35
   H(+) + NADH(2-) + 3-oxodecanoyl-CoA ⇌ (S)-3-hydroxydecanoyl-CoA + NAD(+)  (intracellular)
   Genes: Sama_0032 or Sama_2167
   KEGG R04743

19. (S)-Hydroxydecanoyl-CoA hydro-lyase (MNXR1868_i), EC 4.2.1.17, 4.2.1.74
   H2O + trans-dec-2-enoyl-CoA ⇌ (S)-3-hydroxydecanoyl-CoA  (intracellular)
   Genes: Sama_0032 or Sama_2167 or MetaCyc_GH0T_1408_MONOMER or MetaCyc_GH0T_1427_MONOMER or MetaCyc_GH0T_3172_MONOMER
   KEGG R04744

20. (S)-3-hydroxydodecanoyl-CoA:NAD+ oxidoreductase (MNXR2904_i), EC 1.1.1.211, 1.1.1.35
   H(+) + NADH(2-) + 3-oxolauroyl-CoA ⇌ (S)-3-hydroxylauroyl-CoA + NAD(+)  (intracellular)
   Genes: Sama_0032 or Sama_2167
   KEGG R04741

21. (S)-3-Hydroxydodecanoyl-CoA hydro-lyase (MNXR1869_i), EC 4.2.1.17, 4.2.1.74
   H2O + trans-dodec-2-enoyl-CoA(4-) ⇌ (S)-3-hydroxylauroyl-CoA  (intracellular)
   Genes: Sama_0032 or Sama_2167
   KEGG R04170

22. (S)-3-Hydroxytetradecanoyl-CoA:NAD+ oxidoreductase (MNXR2905_i), EC 1.1.1.211, 1.1.1.35
   H(+) + NADH(2-) + 3-oxotetradecanoyl-CoA ⇌ (S)-3-hydroxytetradecanoyl-CoA + NAD(+)  (intracellular)
   Genes: Sama_0032 or Sama_2167
   KEGG R04739

23. (S)-3-Hydroxytetradecanoyl-CoA hydro-lyase (MNXR1870_i), EC 4.2.1.17, 4.2.1.74
   H2O + trans-tetradec-2-enoyl-CoA ⇌ (S)-3-hydroxytetradecanoyl-CoA  (intracellular)
   Genes: Sama_0032 or Sama_2167
   KEGG R04740

24. (S)-3-Hydroxyhexadecanoyl-CoA:NAD+ oxidoreductase (MNXR2906_i), EC 1.1.1.211, 1.1.1.35
   H(+) + NADH(2-) + 3-oxopalmitoyl-CoA(4-) ⇌ NAD(+) + (S)-3-hydroxypalmitoyl-CoA  (intracellular)
   Genes: Sama_0032 or Sama_2167
   KEGG R04737

25. (S)-3-Hydroxyhexadecanoyl-CoA hydro-lyase (MNXR1871_i), EC 4.2.1.17, 4.2.1.74
   H2O + (E)-hexadec-2-enoyl-CoA ⇌ (S)-3-hydroxypalmitoyl-CoA  (intracellular)
   Genes: Sama_0032 or Sama_2167
   KEGG R04738